Reactions with no subsystem in an organism or community that the file does not name (part 2 of 2)
Subsystem of PlantCoreMetabolism v2.0.0 (sshameer/DielLeafModeling), a genome-scale metabolic model of an organism or community that the file does not name. It holds 423 reactions.

175. Beta-Oxidation
   9 H2O + 0.35 aATP + 9 NAD + 0.65 ATP + CPD-16709 + 10 CO-A + 8 OXYGEN-MOLECULE -> 0.65 PPi + AMP + 9 H+ + 0.35 aPPI + 8 HYDROGEN-PEROXIDE + 10 ACETYL-COA + 9 NADH  (peroxisome)

176. Beta-Oxidation
   10 H2O + 11 CO-A + 0.35 aATP + 10 NAD + DOCOSANOATE + 0.65 ATP + 10 OXYGEN-MOLECULE -> 0.65 PPi + 10 HYDROGEN-PEROXIDE + 0.35 aPPI + 11 ACETYL-COA + 10 NADH + 10 H+ + AMP  (peroxisome)

177. Beta-Oxidation
   7 H2O + 7 NAD + CPD-9245 + 8 CO-A + 0.35 aATP + 6 OXYGEN-MOLECULE + 0.65 ATP -> 0.65 PPi + 7 NADH + 0.35 aPPI + 6 HYDROGEN-PEROXIDE + 8 ACETYL-COA + AMP + 7 H+  (peroxisome)

178. Beta-Oxidation
   7 H2O + 7 NAD + 8 CO-A + 5 OXYGEN-MOLECULE + 0.65 ATP + CPD-17412 + 0.35 aATP -> 0.65 PPi + 5 HYDROGEN-PEROXIDE + AMP + 0.35 aPPI + 8 ACETYL-COA + 7 NADH + 7 H+  (peroxisome)

179. Beta-Oxidation
   7 H2O + 8 CO-A + 7 NAD + CPD-17291 + 4 OXYGEN-MOLECULE + 0.35 aATP + 0.65 ATP -> 0.35 aPPI + AMP + 4 HYDROGEN-PEROXIDE + 7 NADH + 8 ACETYL-COA + 7 H+ + 0.65 PPi  (peroxisome)

180. HYPO IPP biosynthesis
   1.05 aATP + 1.26 H+ + 1.95 ATP + 2 NADPH + 3 ACETYL-COA + H2O -> CARBON-DIOXIDE + 0.3 aPi + 0.51 DELTA3-ISOPENTENYL-PP + 0.49 DELTA3-ISOPENTENYL-PP + 3 CO-A + 1.5 ADP + 1.5 aADP + 2 NADP + 0.7 Pi  (cytoplasm)

181. ATPase_tx
   0.65 ATP + 0.35 aATP + H2O -> 0.5 ADP + 0.3 aPi + 0.55 H+ + 0.5 aADP + 0.7 Pi  (cytoplasm)

182. Protein_Translocation_c
   0.50575 aATP + 1.445 H2O + 0.93925 ATP -> 0.7225 ADP + 0.4335 aPi + 1.0115 Pi + 0.79475 H+ + Protein tranlocation cost + 0.7225 aADP  (cytoplasm)

183. Plastidial_ATP_Synthase_p
   3 Pi [plastid] + 14 H+ [thylakoid] + 0.6 aADP [plastid] + 2.4 ADP [plastid] -> 0.3 aATP [plastid] + 11.3 H+ [plastid] + 3 H2O [plastid] + 2.7 ATP [plastid]

184. RXN-11832
   0.1 aATP [plastid] + 0.31 H+ [cytoplasm] + 0.9 ATP [plastid] + CMP [plastid] -> 0.2 aADP [plastid] + 0.8 ADP [plastid] + 0.79 CDP [plastid] + 0.21 CDP [plastid]

185. CDPREDUCT-RXN:NIL, EC 1.17.4.1
   0.21 CDP + Reduced thioredoxin + 0.79 CDP -> Oxidized thioredoxin + 0.79 dCDP + 0.21 dCDP + H2O  (plastid)

186. DCDPKIN-RXN:NIL, EC 2.7.4.6
   0.1 aATP + 0.79 dCDP + 0.21 dCDP + 0.9 ATP + 0.1 H+ -> 0.21 dCTP + 0.79 dCTP + 0.8 ADP + 0.2 aADP  (plastid)

187. HYPO HMBPP synthesis
   0.21 CTP + 0.79 CTP + Glyceraldehyde3-phosphate + 0.9 ATP + Pyruvate + NADPH + 2.65 H+ + 0.1 aATP + 2 Reduced_ferredoxins -> NADP + CMP + H2O + 0.45 bPPI + 0.21 HYDROXY-METHYL-BUTENYL-DIP + 0.2 aADP + 2 Oxidized_ferredoxins + CARBON-DIOXIDE + 0.79 HYDROXY-METHYL-BUTENYL-DIP + 0.8 ADP + 0.55 PPi  (plastid)

188. RXN-12002
   0.9 ATP + 0.1 aATP + 0.29 H+ + UMP -> 0.19 aUDP + 0.81 UDP + 0.2 aADP + 0.8 ADP  (plastid)

189. UDPREDUCT-RXN:NIL, EC 1.17.4.1
   0.19 aUDP + Reduced thioredoxin + 0.81 UDP -> Oxidized thioredoxin + H2O + 0.81 dUDP + 0.19 dUDP  (plastid)

190. DUDPKIN-RXN:NIL, EC 2.7.4.6
   0.19 dUDP + 0.1 aATP + 0.81 dUDP + 0.9 ATP + 0.1 H+ -> 0.81 dUTP + 0.2 aADP + 0.19 dUTP + 0.8 ADP  (plastid)

191. DUTP-PYROP-RXN:dUTP pyrophosphatase, EC 3.6.1.23
   0.81 dUTP + H2O + 0.19 dUTP -> 1.64 H+ + 0.55 PPi + dUMP + 0.45 bPPI  (plastid)

192. dUMP_pc
   dUMP [plastid] <-> dUMP [cytoplasm]

193. dUMP_mc
   dUMP [mitochondrion] <-> dUMP [cytoplasm]

194. RXN-9650:3-oxoacyl-[acyl-carrier protein] synthase, EC 2.3.1.41
   H+ + Hexanoyl_ACPs + MALONYL-COA -> 3 Oxo octanoyl ACPs + CARBON-DIOXIDE + CO-A  (plastid)

195. H_im
   H+ [mitochondrial intermembrane space] -> H+ [mitochondrion]

196. H2O_pc
   H2O [plastid] <-> H2O [cytoplasm]

197. RXN-14903
   L-Proline [mitochondrion] + UBIQUINONE [mitochondrion innermembrane interacting with inter membrane space] -> L-DELTA-PYRROLINE_5-CARBOXYLATE [mitochondrion] + H+ [cytoplasm] + UBIQUINOL [mitochondrion innermembrane interacting with inter membrane space]

198. ACETALD_mc
   Acetaldehyde [mitochondrion] <-> Acetaldehyde [cytoplasm]

199. 1.1.1.178-RXN
   2-METHYL-3-HYDROXY-BUTYRYL-COA [mitochondrion] + NAD [peroxisome] -> NADH [peroxisome] + 2-METHYL-ACETO-ACETYL-COA [mitochondrion] + H+ [peroxisome]

200. 2-METHYL-ACETO-ACETYL-COA_xc
   2-METHYL-ACETO-ACETYL-COA (2_METHYL_ACETO_ACETYL_COA_x) <-> 2-METHYL-ACETO-ACETYL-COA (2_METHYL_ACETO_ACETYL_COA_c)  (mitochondrion)

201. 2-METHYL-ACETO-ACETYL-COA_mc
   2-METHYL-ACETO-ACETYL-COA (2_METHYL_ACETO_ACETYL_COA_m) <-> 2-METHYL-ACETO-ACETYL-COA (2_METHYL_ACETO_ACETYL_COA_c)  (mitochondrion)

202. SUCCINATE_COA_LIGASE_GDP_FORMING_RXN_m
   0.8 aGDP + SUC-COA + 0.2 GDP + Pi -> CO-A + 0.7 H+ + 0.9 GTP + 0.1 aGTP + Succinate  (mitochondrion)

203. HYPO GGPP biosynthesis
   0.21 CPD-4211 + 0.79 CPD-4211 + 0.63 DELTA3-ISOPENTENYL-PP + 2.37 DELTA3-ISOPENTENYL-PP -> 1.98 H+ + 1.65 PPi + 0.21 GERANYLGERANYL-PP + 0.79 GERANYLGERANYL-PP + 1.35 bPPI  (plastid)

204. HYPO lycopene biosynthesis
   1.58 GERANYLGERANYL-PP + 4 PLASTOQUINONE + 0.42 GERANYLGERANYL-PP -> 4 PLASTOQUINOL_1 + CPD1F-114 + 0.9 bPPI + 1.1 PPi + 1.32 H+  (plastid)

205. PLASTOQUINOL--PLASTOCYANIN-REDUCTASE-RXN:Plastoquinol--plastocyanin reductase, EC 1.10.99.1
   2 H+ [plastid] + PLASTOQUINOL_1 [plastid] + 2 Oxidized_Plastocyanins [plastid] -> 2 Plastocyanin_Reduced [plastid] + PLASTOQUINONE [plastid] + 4 H+ [thylakoid]

206. Ferredoxin_Plastoquinone_Reductase_p
   2 H+ + PLASTOQUINONE + 2 Reduced_ferredoxins -> PLASTOQUINOL_1 + 2 Oxidized_ferredoxins  (plastid)

207. Plastoquinol_Oxidase_p
   2 PLASTOQUINOL_1 + OXYGEN-MOLECULE -> 2 PLASTOQUINONE + 2 H2O  (plastid)

208. NADPH_Dehydrogenase_p
   2 Reduced_ferredoxins [plastid] + PLASTOQUINONE [plastid] + 6 H+ [plastid] -> PLASTOQUINOL_1 [plastid] + 2 Oxidized_ferredoxins [plastid] + 4 H+ [thylakoid]

209. HYPO phytol biosynthesis
   3 NADPH + 2.34 H+ + 0.21 GERANYLGERANYL-PP + 0.79 GERANYLGERANYL-PP + H2O -> 3 NADP + Phytol + 0.45 bPPI + 0.55 PPi  (plastid)

210. HYPO Phytol -greater_than Phytenate
   Phytol + H2O + 2 NAD -> CPD-14927 + 2 NADH + 3 H+  (plastid)

211. Phytenate transport
   CPD-14927 [plastid] <-> CPD-14927 [cytoplasm]

212. Phytenate transport
   CPD-14927 [peroxisome] <-> CPD-14927 [cytoplasm]

213. RXN0-5330:NADH dehydrogenase (ubiquinone), EC 1.6.5.-
   UBIQUINONE [mitochondrion innermembrane interacting with cristal space] + NADPH [mitochondrion] + H+ [mitochondrion] -> NADP [mitochondrion] + UBIQUINOL [mitochondrion innermembrane interacting with cristal space]

214. GLYCOLLATE_pc
   Glycolate [plastid] <-> Glycolate [cytoplasm]

215. GLYCERATE_GLYCOLLATE_pc
   Glycolate [plastid] + Glycerate [cytoplasm] <-> Glycerate [plastid] + Glycolate [cytoplasm]

216. Glycolate_xc
   Glycolate [peroxisome] <-> Glycolate [cytoplasm]

217. RXN-9654:3-oxoacyl-[acyl-carrier protein] synthase, EC 2.3.1.41
   Myristoyl_ACPs + MALONYL-COA + H+ -> CARBON-DIOXIDE + CO-A + 3 oxo palmitoyl ACPs  (plastid)

218. MALATE-DEHYDROGENASE-NADP-RXN
   OXALACETIC_ACID + NADPH + H+ -> NADP + L-Malate  (plastid)

219. CYS_mc
   0.92 L-Cysteine [mitochondrion] + 0.08 CYS [mitochondrion] + 0.08 H+ [mitochondrion] <-> L-Cysteine [cytoplasm]

220. CYS_PROTON_vc
   H+ [vacuole] + L-Cysteine [cytoplasm] -> L-Cysteine [vacuole] + H+ [cytoplasm]

221. CYS_PROTON_rev_vc
   H+ [vacuole] + L-Cysteine [vacuole] -> L-Cysteine [cytoplasm] + H+ [cytoplasm]

222. sCYS_biomass
   L-Cysteine [cytoplasm] -> sCYS [biomass]

223. RXN0-5330:NADH dehydrogenase (ubiquinone), EC 1.6.5.-
   UBIQUINONE [mitochondrion innermembrane interacting with inter membrane space] + NADPH [mitochondrion] + H+ [mitochondrion] -> NADP [mitochondrion] + UBIQUINOL [mitochondrion innermembrane interacting with inter membrane space]

224. NITRITE_pc
   H+ [cytoplasm] + Nitrite [cytoplasm] -> Nitrite [plastid] + H+ [plastid]

225. DIACYLGLYCEROL_pr
   1,2-Diacyl-sn-glycerol [plastid] <-> 1,2-Diacyl-sn-glycerol [endoplasmic reticulum]

226. O2_ec
   OXYGEN-MOLECULE [extracellular] <-> OXYGEN-MOLECULE [cytoplasm]

227. RXN_12541_c
   2 OXYGEN-MOLECULE + 2 FeII -> 2 SUPER-OXIDE + 2 FeIII  (cytoplasm)

228. O2_mc
   OXYGEN-MOLECULE [mitochondrion] <-> OXYGEN-MOLECULE [cytoplasm]

229. O2_pc
   OXYGEN-MOLECULE [plastid] <-> OXYGEN-MOLECULE [cytoplasm]

230. RXN0-1483:Ferroxidase, EC 1.16.3.1
   4 H+ + OXYGEN-MOLECULE + 4 FeII -> 4 FeIII + 2 H2O  (cytoplasm)

231. O2_xc
   OXYGEN-MOLECULE [peroxisome] <-> OXYGEN-MOLECULE [cytoplasm]

232. NADPHoxc_tx
   NADPH + H+ + 0.5 OXYGEN-MOLECULE -> NADP + H2O  (cytoplasm)

233. Protein_Polymerisation_c
   0.7 aGTP + 1.3 GTP + 2 H2O -> 0.6 aPi + aGDP + 1.1 H+ + Protein polymerisation cost + GDP + 1.4 Pi  (cytoplasm)

234. Pi_ec
   3 H+ [extracellular] + Pi [extracellular] -> 0.3 aPi [cytoplasm] + 2.7 H+ [cytoplasm] + 0.7 Pi [cytoplasm]

235. Mehler_Reaction_p
   Reduced_ferredoxins + OXYGEN-MOLECULE -> SUPER-OXIDE + Oxidized_ferredoxins  (plastid)

236. UREA_mc
   Urea [mitochondrion] <-> Urea [cytoplasm]

237. Ca_ec
   CAII [extracellular] -> CAII [cytoplasm]

238. CA2_rev_vc
   CAII [cytoplasm] + 3 H+ [vacuole] -> 3 H+ [cytoplasm] + CAII [vacuole]

239. Ca_biomass
   CAII [vacuole] -> Ca [biomass]

240. LEU_mc
   L-Leucine [mitochondrion] <-> L-Leucine [cytoplasm]

241. LEU_pc
   L-Leucine [plastid] <-> L-Leucine [cytoplasm]

242. LEU_PROTON_vc
   H+ [vacuole] + L-Leucine [cytoplasm] -> L-Leucine [vacuole] + H+ [cytoplasm]

243. LEU_PROTON_rev_vc
   H+ [vacuole] + L-Leucine [vacuole] -> H+ [cytoplasm] + L-Leucine [cytoplasm]

244. sLEU_biomass
   L-Leucine [cytoplasm] -> sLEU [biomass]

245. NH3_pc
   NH3 [plastid] <-> NH3 [cytoplasm]

246. 3_HYDROXY_PROPIONATE_mc
   3-HYDROXY-PROPIONATE [mitochondrion] <-> 3-HYDROXY-PROPIONATE [cytoplasm]

247. 3_HYDROXY_PROPIONATE_xc
   3-HYDROXY-PROPIONATE [peroxisome] <-> 3-HYDROXY-PROPIONATE [cytoplasm]

248. 2-METHYLACYL-COA-DEHYDROGENASE-RXN:2-methylacyl-CoA dehydrogenase, EC 1.3.99.12
   UBIQUINONE [mitochondrion innermembrane interacting with cristal space] + 2-METHYL-BUTYRYL-COA [mitochondrion] -> CPD-1083 [mitochondrion] + UBIQUINOL [mitochondrion innermembrane interacting with cristal space]

249. LYS_pc
   L-Lysine [plastid] <-> L-Lysine [cytoplasm]

250. LYS_PROTON_vc
   H+ [vacuole] + L-Lysine [cytoplasm] -> L-Lysine [vacuole] + H+ [cytoplasm]

251. LYS_PROTON_rev_vc
   H+ [vacuole] + L-Lysine [vacuole] -> L-Lysine [cytoplasm] + H+ [cytoplasm]

252. LYS_ORNITHINE_mc
   L-Lysine [mitochondrion] + L-ORNITHINE [cytoplasm] <-> L-ORNITHINE [mitochondrion] + L-Lysine [cytoplasm]

253. ARG_LYS_mc
   L-Lysine [cytoplasm] + L-Arginine [mitochondrion] <-> L-Lysine [mitochondrion] + L-Arginine [cytoplasm]

254. ARG_PROTON_vc
   H+ [vacuole] + L-Arginine [cytoplasm] -> L-Arginine [vacuole] + H+ [cytoplasm]

255. ARG_PROTON_rev_vc
   L-Arginine [vacuole] + H+ [vacuole] -> L-Arginine [cytoplasm] + H+ [cytoplasm]

256. ARG_HIS_mc
   L-Arginine [mitochondrion] + L-Histidine [cytoplasm] <-> L-Histidine [mitochondrion] + L-Arginine [cytoplasm]

257. ARG_pc
   0.07 ARG [plastid] + 0.93 L-Arginine [plastid] + 0.07 H+ [plastid] <-> L-Arginine [cytoplasm]

258. ARG_CITRULLINE_mc
   L-Arginine [mitochondrion] + L-CITRULLINE [cytoplasm] <-> L-Arginine [cytoplasm] + L-CITRULLINE [mitochondrion]

259. ARG_ORNITHINE_mc
   L-Arginine [mitochondrion] + L-ORNITHINE [cytoplasm] <-> L-ORNITHINE [mitochondrion] + L-Arginine [cytoplasm]

260. ARG_mc
   L-Arginine [mitochondrion] <-> L-Arginine [cytoplasm]

261. sARG_biomass
   L-Arginine [cytoplasm] -> sARG [biomass]

262. HIS_ORNITHINE_mc
   L-Histidine [mitochondrion] + L-ORNITHINE [cytoplasm] <-> L-ORNITHINE [mitochondrion] + L-Histidine [cytoplasm]

263. HIS_CITRULLINE_mc
   L-Histidine [mitochondrion] + L-CITRULLINE [cytoplasm] <-> L-CITRULLINE [mitochondrion] + L-Histidine [cytoplasm]

264. HIS_PROTON_vc
   H+ [vacuole] + L-Histidine [cytoplasm] -> bHIS [vacuole]

265. HIS_PROTON_rev_vc
   bHIS [vacuole] + H+ [vacuole] -> 2 H+ [cytoplasm] + L-Histidine [cytoplasm]

266. HIS_pc
   L-Histidine [plastid] <-> L-Histidine [cytoplasm]

267. sHIS_biomass
   L-Histidine [cytoplasm] -> sHIS [biomass]

268. ORNITHINE_CITRULLINE_mc
   L-ORNITHINE [mitochondrion] + L-CITRULLINE [cytoplasm] <-> L-ORNITHINE [cytoplasm] + L-CITRULLINE [mitochondrion]

269. ORNITHINE_CITRULLINE_pc
   L-ORNITHINE [plastid] + L-CITRULLINE [cytoplasm] <-> L-CITRULLINE [plastid] + L-ORNITHINE [cytoplasm]

270. L_CITRULLINE_pc
   L-CITRULLINE [plastid] <-> L-CITRULLINE [cytoplasm]

271. sLYS_biomass
   L-Lysine [cytoplasm] -> sLYS [biomass]

272. NADPHoxm_tx
   H+ + 0.5 OXYGEN-MOLECULE + NADPH -> NADP + H2O  (mitochondrion)

273. PALMITATE_xc
   Palmitate [peroxisome] <-> Palmitate [cytoplasm]

274. PALMITATE_pc
   Palmitate [plastid] <-> Palmitate [cytoplasm]

275. NH3_mc
   NH3 [mitochondrion] <-> NH3 [cytoplasm]

276. FUM_pc
   Fumarate [plastid] <-> Fumarate [cytoplasm]

277. sFUM_biomass
   Fumarate [cytoplasm] -> sFUM [biomass]

278. FUM_PROTON_vc
   Fumarate [cytoplasm] + 2 H+ [vacuole] <-> 0.08 aFUM [vacuole] + 1.92 H+ [cytoplasm] + 0.92 Fumarate [vacuole]

279. PHOSPHORYL-CHOLINE_mc
   PHOSPHORYL-CHOLINE [mitochondrion] + 0.06 H+ [cytoplasm] <-> 0.94 PHOSPHORYL-CHOLINE [cytoplasm] + 0.06 PHOSPHORYL-CHOLINE [cytoplasm]

280. H_xc
   H+ [peroxisome] <-> H+ [cytoplasm]

281. Mg_ec
   MGII [extracellular] -> MGII [cytoplasm]

282. MG2_rev_vc
   MGII [cytoplasm] + 2 H+ [vacuole] -> MGII [vacuole] + 2 H+ [cytoplasm]

283. Mg_biomass
   MGII [vacuole] -> Mg [biomass]

284. dTMP_mc
   dTMP [mitochondrion] <-> dTMP [cytoplasm]

285. THF_pc
   Tetrahydrofolate [plastid] <-> Tetrahydrofolate [cytoplasm]

286. THF_mc
   Tetrahydrofolate [mitochondrion] <-> Tetrahydrofolate [cytoplasm]

287. RXN0-5330:NADH dehydrogenase (ubiquinone), EC 1.6.5.-
   UBIQUINONE [mitochondrion innermembrane interacting with inter membrane space] + H+ [cytoplasm] + NADH [cytoplasm] -> UBIQUINOL [mitochondrion innermembrane interacting with inter membrane space] + NAD [cytoplasm]

288. TRP_pc
   L-Tryptophan [plastid] <-> L-Tryptophan [cytoplasm]

289. TRP_PROTON_vc
   L-Tryptophan [cytoplasm] + H+ [vacuole] -> H+ [cytoplasm] + L-Tryptophan [vacuole]

290. TRP_PROTON_rev_vc
   L-Tryptophan [vacuole] + H+ [vacuole] -> L-Tryptophan [cytoplasm] + H+ [cytoplasm]

291. sTRP_biomass
   L-Tryptophan [cytoplasm] -> sTRP [biomass]

292. GLYCEROL_3P_pc
   GLYCEROL-3P [plastid] <-> GLYCEROL-3P [cytoplasm]

293. GLYCEROL 3P pc
   GLYCEROL-3P [mitochondrion] <-> GLYCEROL-3P [cytoplasm]

294. RXN0-5260:Glycerol-3-phosphate dehydrogenase, EC 1.1.5.3
   UBIQUINONE [mitochondrion innermembrane interacting with inter membrane space] + GLYCEROL-3P [cytoplasm] -> DIHYDROXY-ACETONE-PHOSPHATE [cytoplasm] + UBIQUINOL [mitochondrion innermembrane interacting with inter membrane space]

295. Glycerol_biomass
   GLYCEROL-3P [cytoplasm] -> Glycerol [biomass]

296. INORGPYROPHOSPHAT-RXN:Inorganic pyrophosphatase, EC 3.6.1.1
   H2O + 0.45 PPI + 0.55 PPi -> 0.55 H+ + 2 Pi  (mitochondrion)

297. GLC_ec
   beta-D-Glucose [extracellular] + H+ [extracellular] -> beta-D-Glucose [cytoplasm] + H+ [cytoplasm]

298. RXN-9653:3-oxoacyl-[acyl-carrier protein] synthase, EC 2.3.1.41
   MALONYL-COA + Dodecanoyl_ACPs + H+ -> CARBON-DIOXIDE + 3 oxo myristoyl ACPs + CO-A  (plastid)

299. AMP_pc
   AMP [plastid] <-> AMP [cytoplasm]

300. ILE_pc
   L-Isoleucine [plastid] <-> L-Isoleucine [cytoplasm]

301. ILE_mc
   L-Isoleucine [mitochondrion] <-> L-Isoleucine [cytoplasm]

302. ILE_PROTON_vc
   L-Isoleucine [cytoplasm] + H+ [vacuole] -> L-Isoleucine [vacuole] + H+ [cytoplasm]

303. ILE_PROTON_rev_vc
   H+ [vacuole] + L-Isoleucine [vacuole] -> H+ [cytoplasm] + L-Isoleucine [cytoplasm]

304. sILE_biomass
   L-Isoleucine [cytoplasm] -> sILE [biomass]

305. SERINE-GLYOXYLATE-AMINOTRANSFERASE-RXN:Serine--glyoxylate aminotransferase, EC 2.6.1.45
   L-Serine + Glyoxalate -> OH-PYR + Glycine  (peroxisome)

306. GLY_xc
   Glycine [peroxisome] <-> Glycine [cytoplasm]

307. GLY_PROTON_vc
   H+ [vacuole] + Glycine [cytoplasm] -> Glycine [vacuole] + H+ [cytoplasm]

308. GLY_PROTON_rev_vc
   Glycine [vacuole] + H+ [vacuole] -> H+ [cytoplasm] + Glycine [cytoplasm]

309. GLY_mc
   Glycine [mitochondrion] <-> Glycine [cytoplasm]

310. GLY_pc
   Glycine [plastid] <-> Glycine [cytoplasm]

311. sGLY_biomass
   Glycine [cytoplasm] -> sGLY [biomass]

312. HYDROXYPYRUVATE_REDUCTASE_RXN_NAD_x
   OH-PYR + H+ + NADH -> Glycerate + NAD  (peroxisome)

313. Glycerate_xc
   Glycerate [peroxisome] <-> Glycerate [cytoplasm]

314. GLUTACONYL-COA-DECARBOXYLASE-RXN
   GLUTACONYL-COA + H+ -> CARBON-DIOXIDE + CROTONYL-COA  (peroxisome)

315. 3-HYDROXBUTYRYL-COA-DEHYDRATASE-RXN:NIL, EC 4.2.1.55
   H2O + CROTONYL-COA -> CPD-650  (peroxisome)

316. BHBDCLOS-RXN:NIL, EC 1.1.1.35
   NAD + CPD-650 -> H+ + NADH + ACETOACETYL-COA  (peroxisome)

317. PHOSPHORYL-ETHANOLAMINE_mc
   0.04 PHOSPHORYL-ETHANOLAMINE [mitochondrion] + 0.09 H+ [cytoplasm] + 0.96 PHOSPHORYL-ETHANOLAMINE [mitochondrion] <-> 0.13 PHOSPHORYL-ETHANOLAMINE [cytoplasm] + 0.87 PHOSPHORYL-ETHANOLAMINE [cytoplasm]

318. RXN-9651:3-oxoacyl-[acyl-carrier protein] synthase, EC 2.3.1.41
   Octanoyl_ACPs + H+ + MALONYL-COA -> 3 oxo decanoyl ACPs + CARBON-DIOXIDE + CO-A  (plastid)

319. RXN0-5330:NADH dehydrogenase (ubiquinone), EC 1.6.5.-
   H+ [mitochondrion] + UBIQUINONE [mitochondrion innermembrane interacting with inter membrane space] + NADH [mitochondrion] -> NAD [mitochondrion] + UBIQUINOL [mitochondrion innermembrane interacting with inter membrane space]

320. SO4_ec
   Sulfate [extracellular] + 3 H+ [extracellular] -> Sulfate [cytoplasm] + 3 H+ [cytoplasm]

321. SO4_pc
   Sulfate [plastid] <-> Sulfate [cytoplasm]

322. RXN0-5330:NADH dehydrogenase (ubiquinone), EC 1.6.5.-
   H+ [mitochondrion] + NADH [mitochondrion] + UBIQUINONE [mitochondrion innermembrane interacting with cristal space] -> NAD [mitochondrion] + UBIQUINOL [mitochondrion innermembrane interacting with cristal space]

323. THR_pc
   L-Threonine [plastid] <-> L-Threonine [cytoplasm]

324. THR_PROTON_vc
   H+ [vacuole] + L-Threonine [cytoplasm] -> H+ [cytoplasm] + L-Threonine [vacuole]

325. THR_PROTON_rev_vc
   L-Threonine [vacuole] + H+ [vacuole] -> L-Threonine [cytoplasm] + H+ [cytoplasm]

326. sTHR_biomass
   L-Threonine [cytoplasm] -> sTHR [biomass]

327. MET_pc
   L-Methionine [plastid] <-> L-Methionine [cytoplasm]

328. MET_PROTON_vc
   L-Methionine [cytoplasm] + H+ [vacuole] -> L-Methionine [vacuole] + H+ [cytoplasm]

329. MET_PROTON_rev_vc
   H+ [vacuole] + L-Methionine [vacuole] -> L-Methionine [cytoplasm] + H+ [cytoplasm]

330. sMET_biomass
   L-Methionine [cytoplasm] -> sMET [biomass]

331. Xylan_biomass
   XYLAN [cytoplasm] -> Xylan [biomass]

332. RXN-8001:NIL, EC 1.1.1.23
   H2O + L-Histidinol + 2 NAD -> 2 NADH + 3 H+ + L-Histidine  (plastid)

333. NH4_ec
   NH3 [extracellular] -> NH3 [cytoplasm]

334. ACET_xc
   Acetate [peroxisome] <-> Acetate [cytoplasm]

335. ACET_mc
   Acetate [mitochondrion] <-> Acetate [cytoplasm]

336. ACET_pc
   Acetate [plastid] <-> Acetate [cytoplasm]

337. K_ec
   KI [extracellular] + H+ [extracellular] -> KI [cytoplasm] + H+ [cytoplasm]

338. K_rev_vc
   H+ [vacuole] + KI [cytoplasm] -> KI [vacuole] + H+ [cytoplasm]

339. K_biomass
   KI [vacuole] -> K [biomass]

340. HOMO_CYS_pc
   HOMO-CYS [plastid] <-> HOMO-CYS [cytoplasm]

341. MDA-FD-Ascorbate_p
   CPD-318 + Reduced_ferredoxins + H+ -> Oxidized_ferredoxins + L-Ascorbate  (plastid)

342. L-ASCORBATE-PEROXIDASE-RXN:L-ascorbate peroxidase, EC 1.11.1.11
   L-Ascorbate + HYDROGEN-PEROXIDE -> 2 H2O + L-DEHYDRO-ASCORBATE  (plastid)

343. OROTATE-REDUCTASE-NADH-RXN
   DI-H-OROTATE + NAD -> NADH + Orotate + 2 H+  (plastid)

344. VAL_mc
   L-Valine [mitochondrion] <-> L-Valine [cytoplasm]

345. VAL_PROTON_vc
   L-Valine [cytoplasm] + H+ [vacuole] -> L-Valine [vacuole] + H+ [cytoplasm]

346. VAL_PROTON_rev_vc
   H+ [vacuole] + L-Valine [vacuole] -> L-Valine [cytoplasm] + H+ [cytoplasm]

347. VAL_pc
   L-Valine [plastid] <-> L-Valine [cytoplasm]

348. sVAL_biomass
   L-Valine [cytoplasm] -> sVAL [biomass]

349. 10_FORMYL_THF_pc
   10-FORMYL-THF [plastid] <-> 10-FORMYL-THF [cytoplasm]

350. RXN-9648:3-oxoacyl-[acyl-carrier protein] synthase, EC 2.3.1.41
   Butanoyl_ACPs + H+ + MALONYL-COA -> CARBON-DIOXIDE + CO-A + 3 oxo hexanoyl ACPs  (plastid)

351. FORMATE_mc
   Formate [mitochondrion] <-> Formate [cytoplasm]

352. FORMATE_pc
   Formate [plastid] <-> Formate [cytoplasm]

353. H2O_ec
   H2O [extracellular] <-> H2O [cytoplasm]

354. TYR_pc
   L-Tyrosine [plastid] <-> L-Tyrosine [cytoplasm]

355. TYR_PROTON_vc
   L-Tyrosine [cytoplasm] + H+ [vacuole] -> H+ [cytoplasm] + L-Tyrosine [vacuole]

356. TYR_PROTON_rev_vc
   H+ [vacuole] + L-Tyrosine [vacuole] -> L-Tyrosine [cytoplasm] + H+ [cytoplasm]

357. sTYR_biomass
   L-Tyrosine [cytoplasm] -> sTYR [biomass]

358. PHE_pc
   L-Phenylalanine [plastid] <-> L-Phenylalanine [cytoplasm]

359. PHE_PROTON_vc
   L-Phenylalanine [cytoplasm] + H+ [vacuole] -> H+ [cytoplasm] + L-Phenylalanine [vacuole]

360. PHE_PROTON_rev_vc
   H+ [vacuole] + L-Phenylalanine [vacuole] -> L-Phenylalanine [cytoplasm] + H+ [cytoplasm]

361. sPHE_biomass
   L-Phenylalanine [cytoplasm] -> sPHE [biomass]

362. H2O_mc
   H2O [mitochondrion] <-> H2O [cytoplasm]

363. PREPHENATE_DEHYDROGENASE_NADP_RXN_p
   NADP + Prephenate -> NADPH + 0.18 P-HYDROXY-PHENYLPYRUVATE + CARBON-DIOXIDE + 0.82 P-HYDROXY-PHENYLPYRUVATE  (plastid)

364. RXN0-5330:NADH dehydrogenase (ubiquinone), EC 1.6.5.-
   UBIQUINONE [mitochondrion innermembrane interacting with inter membrane space] + NADPH [cytoplasm] + H+ [cytoplasm] -> UBIQUINOL [mitochondrion innermembrane interacting with inter membrane space] + NADP [cytoplasm]

365. RXN-14903
   L-Proline [mitochondrion] + UBIQUINONE [mitochondrion innermembrane interacting with cristal space] -> H+ [mitochondrion] + L-DELTA-PYRROLINE_5-CARBOXYLATE [mitochondrion] + UBIQUINOL [mitochondrion innermembrane interacting with cristal space]

366. SER_xc
   L-Serine [peroxisome] <-> L-Serine [cytoplasm]

367. SER_PROTON_vc
   L-Serine [cytoplasm] + H+ [vacuole] -> L-Serine [vacuole] + H+ [cytoplasm]

368. SER_PROTON_rev_vc
   L-Serine [vacuole] + H+ [vacuole] -> L-Serine [cytoplasm] + H+ [cytoplasm]

369. DSERDEAM-RXN:D-serine ammonia-lyase, EC 4.3.1.18
   L-Serine -> Pyruvate + NH3  (cytoplasm)

370. sSER_biomass
   L-Serine [cytoplasm] -> sSER [biomass]

371. SER_mc
   L-Serine [mitochondrion] <-> L-Serine [cytoplasm]

372. SER_pc
   L-Serine [plastid] <-> L-Serine [cytoplasm]

373. Photon_ep
   Photon [extracellular] -> Photon [plastid]

374. CELLULOSE-SYNTHASE-GDP-FORMING-RXN:Cellulose synthase (GDP-forming), EC 2.4.1.29
   GDP-D-GLUCOSE -> CELLULOSE + 0.5 aGDP + 0.5 H+ + 0.5 GDP  (cytoplasm)

375. Cellulose_biomass
   CELLULOSE [cytoplasm] -> Cellulose [biomass]

376. RXN-10773
   CELLULOSE + H2O -> beta-D-Glucose  (cytoplasm)

377. NADPHoxp_tx
   NADPH + 0.5 OXYGEN-MOLECULE + H+ -> NADP + H2O  (plastid)

378. 4_AMINO_BUTYRATE_mc
   4-AMINO-BUTYRATE [mitochondrion] <-> 4-AMINO-BUTYRATE [cytoplasm]

379. sGABA_biomass
   4-AMINO-BUTYRATE [cytoplasm] -> sGABA [biomass]

380. 4_AMINO_BUTYRATE_PROTON_vc
   4-AMINO-BUTYRATE [cytoplasm] + H+ [vacuole] -> 4-AMINO-BUTYRATE [vacuole] + H+ [cytoplasm]

381. 4_AMINO_BUTYRATE_PROTON_rev_vc
   4-AMINO-BUTYRATE [vacuole] + H+ [vacuole] -> 4-AMINO-BUTYRATE [cytoplasm] + H+ [cytoplasm]

382. Sucrose_ec
   H+ [extracellular] + Sucrose [extracellular] -> Sucrose [cytoplasm] + H+ [cytoplasm]

383. SUCROSE_PROTON_vc
   Sucrose [cytoplasm] + H+ [vacuole] -> Sucrose [vacuole] + H+ [cytoplasm]

384. RXN-1781
   Sucrose -> beta-D-Glucose + FRUCTAN  (vacuole)

385. SUCROSE_PROTON_rev_vc
   Sucrose [vacuole] + H+ [vacuole] -> Sucrose [cytoplasm] + H+ [cytoplasm]

386. sSUCROSE_biomass
   Sucrose [cytoplasm] -> sSUCROSE [biomass]

387. NH4_vc
   NH3 [vacuole] <-> NH3 [cytoplasm]

388. METHYLENE_THF_mc
   METHYLENE-THF [mitochondrion] <-> METHYLENE-THF [cytoplasm]

389. METHYLENE_THF_pc
   METHYLENE-THF [plastid] <-> METHYLENE-THF [cytoplasm]

390. SUCCINYL-COA-HYDROLASE-RXN:Succinyl-CoA hydrolase, EC 3.1.2.3
   H2O + SUC-COA -> CO-A + H+ + Succinate  (mitochondrion)

391. GMP_pc
   0.37 H+ [cytoplasm] + 0.5 GMP [plastid] + 0.5 GMP [plastid] <-> 0.19 aGMP [cytoplasm] + 0.75 GMP [cytoplasm] + 0.06 aGMP [cytoplasm]

392. RXN_14351_pc
   MALTOSE [plastid] -> MALTOSE [cytoplasm]

393. STEARIC_ACID_pc
   STEARIC-ACID [plastid] <-> STEARIC-ACID [cytoplasm]

394. STEARIC_ACID_xc
   STEARIC-ACID [peroxisome] <-> STEARIC-ACID [cytoplasm]

395. OLEATE_CPD_pc
   OLEATE-CPD [plastid] <-> OLEATE-CPD [cytoplasm]

396. OLEATE_CPD_xc
   OLEATE-CPD [peroxisome] <-> OLEATE-CPD [cytoplasm]

397. Octadecadienoate_pc
   Octadecadienoate [plastid] <-> Octadecadienoate [cytoplasm]

398. Octadecadienoate_xc
   Octadecadienoate [peroxisome] <-> Octadecadienoate [cytoplasm]

399. LINOLENIC_ACID_pc
   LINOLENIC_ACID [plastid] <-> LINOLENIC_ACID [cytoplasm]

400. LINOLENIC_ACID_xc
   LINOLENIC_ACID [peroxisome] <-> LINOLENIC_ACID [cytoplasm]

401. ARACHIDIC_ACID_pc
   ARACHIDIC_ACID [plastid] <-> ARACHIDIC_ACID [cytoplasm]

402. ARACHIDIC_ACID_xc
   ARACHIDIC_ACID [peroxisome] <-> ARACHIDIC_ACID [cytoplasm]

403. CPD_16709_pc
   CPD-16709 [plastid] <-> CPD-16709 [cytoplasm]

404. CPD_16709_xc
   CPD-16709 [peroxisome] <-> CPD-16709 [cytoplasm]

405. DOCOSANOATE_pc
   DOCOSANOATE [plastid] <-> DOCOSANOATE [cytoplasm]

406. DOCOSANOATE_xc
   DOCOSANOATE [peroxisome] <-> DOCOSANOATE [cytoplasm]

407. CPD_9245_pc
   CPD-9245 [plastid] <-> CPD-9245 [cytoplasm]

408. CPD_9245_xc
   CPD-9245 [peroxisome] <-> CPD-9245 [cytoplasm]

409. CPD_17412_pc
   CPD-17412 [plastid] <-> CPD-17412 [cytoplasm]

410. CPD_17412_xc
   CPD-17412 [peroxisome] <-> CPD-17412 [cytoplasm]

411. CPD_17291_pc
   CPD-17291 [plastid] <-> CPD-17291 [cytoplasm]

412. CPD_17291_xc
   CPD-17291 [peroxisome] <-> CPD-17291 [cytoplasm]

413. Fatty acid composition
   Palmitate <-> Fatty-Acids  (plastid)

414. Fatty_Acids_pc
   Fatty-Acids [plastid] <-> Fatty-Acids [cytoplasm]

415. Fatty acyl ACP composition
   Palmitoyl_ACPs <-> Fatty-acid-ACP  (plastid)

416. L_ALPHA_ALANINE_PROTON_vc
   L-ALPHA-ALANINE [cytoplasm] + H+ [vacuole] -> L-ALPHA-ALANINE [vacuole] + H+ [cytoplasm]

417. L_ALPHA_ALANINE_PROTON_rev_vc
   H+ [vacuole] + L-ALPHA-ALANINE [vacuole] -> L-ALPHA-ALANINE [cytoplasm] + H+ [cytoplasm]

418. sALA_biomass
   L-ALPHA-ALANINE [cytoplasm] -> sALA [biomass]

419. ASN_PROTON_vc
   L-Asparagine [cytoplasm] + H+ [vacuole] -> L-Asparagine [vacuole] + H+ [cytoplasm]

420. ASN_PROTON_rev_vc
   L-Asparagine [vacuole] + H+ [vacuole] -> L-Asparagine [cytoplasm] + H+ [cytoplasm]

421. sASN_biomass
   L-Asparagine [cytoplasm] -> sASN [biomass]

422. FRU_PROTON_rev_vc
   FRU [cytoplasm] + H+ [vacuole] -> H+ [cytoplasm] + FRU [vacuole]

423. FRU_vc
   FRU [vacuole] -> FRU [cytoplasm]